3-hydroxypropanoate cycle in an organism or community that the file does not name
Subsystem of C_comes_ATCC27758 (cumbof/muODE), a genome-scale metabolic model of an organism or community that the file does not name. It holds 5 reactions and 4 genes.

1. Propanoyl-CoA:carbon-dioxide ligase (ADP-forming), EC 6.4.1.3
   ATP + H2CO3 + Propionyl-CoA -> H+ + ADP + Phosphate + D-methylmalonyl-CoA  (cytosol)
   Genes: NZ_DS499551_1_155

2. Acetyl-CoA carbon-dioxide ligase, EC 2.1.3.15
   Acetyl-CoA + carboxybiotin -> Malonyl-CoA + BIOT  (cytosol)
   Genes: NZ_DS499546_1_48 and NZ_DS499546_1_49

3. butanoyl-CoA:carbon-dioxide ligase (ADP-forming), EC 6.4.1.3
   4 H+ + ATP + H2CO3 + Butyryl-CoA -> ADP + Phosphate + Ethylmalonyl-CoA  (cytosol)
   Genes: NZ_DS499551_1_155

4. biotin-carboxyl-carrier-protein:carbon-dioxide ligase (ADP-forming), EC 6.3.4.14
   ATP + H2CO3 + Holo-[carboxylase] -> H+ + ADP + Phosphate + Carboxybiotin-carboxyl-carrier protein  (cytosol)
   Genes: NZ_DS499546_1_47

5. Acetyl-CoA:carbon-dioxide ligase (ADP-forming), EC 2.1.3.15
   Acetyl-CoA + Carboxybiotin-carboxyl-carrier protein -> Malonyl-CoA + Holo-[carboxylase]  (cytosol)
   Genes: NZ_DS499546_1_48 and NZ_DS499546_1_49